Tyrosine metabolism - Microbulbifer sp. YPW1
KEGG pathway micy00350
Organism: Microbulbifer sp. YPW1 (Prokaryotes > Bacteria > other Gammaproteobacteria > Microbulbifer)
Projected from a reference pathway through KEGG orthologs, so not all of it need apply to this organism.
Only part of this genome's gene assignments is listed here.
Class: Metabolism > Amino acid metabolism

## Reactions
- 3-(4-Hydroxyphenyl)pyruvate => Homogentisate. 3-(4-Hydroxyphenyl)pyruvate + Oxygen <=> Homogentisate + CO2 (R02521, EC 1.13.11.27). Catalysed by 4-hydroxyphenylpyruvate dioxygenase: hppD (HUW35_05955).
- 4-Maleylacetoacetate <=> 4-Fumarylacetoacetate (R03181, EC 5.2.1.2). Catalysed by maleylacetoacetate isomerase: maiA (HUW35_16730).
